One subsystem of Psychrobacter_sp_S7_bc06_testmultiplegenomes (TheMEMOLab/SalmonMicrobialGenomeAtlas_SMGA), a genome-scale metabolic model of an organism or community that the file does not name: 13 reactions and 11 genes.

1. adenylsuccinate lyase, EC 4.3.2.2
   N6-(1,2-Dicarboxyethyl)-AMP <-> AMP + Fumarate  (cytosol)
   Genes: Psychrobacter_sp._S7_bc06__testmultiplegenomes.RAST.CDS.1114 or Psychrobacter_sp._S7_bc06__testmultiplegenomes.RAST.CDS.1114

2. adenylosuccinate lyase, EC 4.3.2.2
   (S)-2-[5-Amino-1-(5-phospho-D-ribosyl)imidazole-4-carboxamido]succinate <-> 5-Amino-1-(5-Phospho-D-ribosyl)imidazole-4-carboxamide + Fumarate  (cytosol)
   Genes: Psychrobacter_sp._S7_bc06__testmultiplegenomes.RAST.CDS.1114

3. Phosphoribosylaminoimidazolecarboxamide Formyltransferase, EC 2.1.2.3
   10-Formyltetrahydrofolate + 5-Amino-1-(5-Phospho-D-ribosyl)imidazole-4-carboxamide <-> 5-Formamido-1-(5-phospho-D-ribosyl)imidazole-4-carboxamide + 5,6,7,8-Tetrahydrofolate  (cytosol)
   Genes: Psychrobacter_sp._S7_bc06__testmultiplegenomes.RAST.CDS.839

4. IMP Cyclohydrolase, EC 2.1.2.3, 3.5.4.10
   Water + IMP <-> 5-Formamido-1-(5-phospho-D-ribosyl)imidazole-4-carboxamide  (cytosol)
   Genes: Psychrobacter_sp._S7_bc06__testmultiplegenomes.RAST.CDS.839

5. 1-(5-Phosphoribosyl)-5-amino-4-imidazolecarboxamide:pyrophosphate phosphoribosyltransferase
   5-Amino-4-imidazolecarboxyamide + 5-Phospho-alpha-D-ribose 1-diphosphate -> 5-Amino-1-(5-Phospho-D-ribosyl)imidazole-4-carboxamide + proton + Diphosphate  (cytosol)
   Genes: Psychrobacter_sp._S7_bc06__testmultiplegenomes.RAST.CDS.1190

6. phosphoribosylaminoimidazole carboxylase (mutase rxn), EC 5.4.99.18
   5-amino-1-(5-phospho-D-ribosyl)imidazole-4-carboxylate <-> 5-phosphoribosyl-5-carboxyaminoimidazole  (cytosol)
   Genes: Psychrobacter_sp._S7_bc06__testmultiplegenomes.RAST.CDS.327

7. Glutamine Phosphoribosyldiphosphate Amidotransferase, EC 2.4.2.14
   L-glutamine + Water + 5-Phospho-alpha-D-ribose 1-diphosphate -> L-glutamate + Diphosphate + 5-Phospho-beta-D-ribosylamine  (cytosol)
   Genes: Psychrobacter_sp._S7_bc06__testmultiplegenomes.RAST.CDS.1063

8. phosphoribosylglycinamide synthetase
   ATP + Glycine + 5-Phospho-beta-D-ribosylamine -> ADP + N1-(5-Phospho-D-ribosyl)glycinamide + proton + hydrogenphosphate  (cytosol)
   Genes: Psychrobacter_sp._S7_bc06__testmultiplegenomes.RAST.CDS.1331

9. phosphoribosylglycinamide formyltransferase, irreversible
   10-Formyltetrahydrofolate + N1-(5-Phospho-D-ribosyl)glycinamide -> N2-Formyl-N1-(5-phospho-D-ribosyl)glycinamide + proton + 5,6,7,8-Tetrahydrofolate  (cytosol)
   Genes: Psychrobacter_sp._S7_bc06__testmultiplegenomes.RAST.CDS.1954

10. Phosphoribosylformylglycinamidine Synthase, EC 6.3.5.3
   ATP + N2-Formyl-N1-(5-phospho-D-ribosyl)glycinamide + L-glutamine + Water -> ADP + 2-(Formamido)-N1-(5-phospho-D-ribosyl)acetamidine + L-glutamate + proton + hydrogenphosphate  (cytosol)
   Genes: Psychrobacter_sp._S7_bc06__testmultiplegenomes.RAST.CDS.218 and Psychrobacter_sp._S7_bc06__testmultiplegenomes.RAST.CDS.218

11. phosphoribosylaminoimidazole synthase, EC 6.3.3.1
   ATP + 2-(Formamido)-N1-(5-phospho-D-ribosyl)acetamidine -> ADP + 5-amino-1-(5-phospho-D-ribosyl)imidazole + 2 proton + hydrogenphosphate  (cytosol)
   Genes: Psychrobacter_sp._S7_bc06__testmultiplegenomes.RAST.CDS.1953

12. phosphoribosylaminoimidazole carboxylase, EC 6.3.4.18
   5-amino-1-(5-phospho-D-ribosyl)imidazole + ATP + Bicarbonate -> 5-phosphoribosyl-5-carboxyaminoimidazole + ADP + proton + hydrogenphosphate  (cytosol)
   Genes: Psychrobacter_sp._S7_bc06__testmultiplegenomes.RAST.CDS.326

13. phosphoribosylaminoimidazolesuccinocarboxamide synthase, EC 6.3.2.6
   5-amino-1-(5-phospho-D-ribosyl)imidazole-4-carboxylate + L-aspartate + ATP -> (S)-2-[5-Amino-1-(5-phospho-D-ribosyl)imidazole-4-carboxamido]succinate + ADP + proton + hydrogenphosphate  (cytosol)
   Genes: Psychrobacter_sp._S7_bc06__testmultiplegenomes.RAST.CDS.154

Genes: Psychrobacter_sp._S7_bc06__testmultiplegenomes.RAST.CDS.1114, Psychrobacter_sp._S7_bc06__testmultiplegenomes.RAST.CDS.1190, Psychrobacter_sp._S7_bc06__testmultiplegenomes.RAST.CDS.839, Psychrobacter_sp._S7_bc06__testmultiplegenomes.RAST.CDS.326, Psychrobacter_sp._S7_bc06__testmultiplegenomes.RAST.CDS.327, Psychrobacter_sp._S7_bc06__testmultiplegenomes.RAST.CDS.1954, Psychrobacter_sp._S7_bc06__testmultiplegenomes.RAST.CDS.1063, Psychrobacter_sp._S7_bc06__testmultiplegenomes.RAST.CDS.1331, Psychrobacter_sp._S7_bc06__testmultiplegenomes.RAST.CDS.1953, Psychrobacter_sp._S7_bc06__testmultiplegenomes.RAST.CDS.154, Psychrobacter_sp._S7_bc06__testmultiplegenomes.RAST.CDS.218

Subsystem: Purine synthesis